Biosynthesis of secondary metabolites - Sulfurimonas lithotrophica (part 2 of 2)
KEGG pathway sulg01110
Organism: Sulfurimonas lithotrophica (Prokaryotes > Bacteria > Campylobacterota > Sulfurimonas)
Projected from a reference pathway through KEGG orthologs, so not all of it need apply to this organism.

## Further reactions
Prephenate <=> Phenylpyruvate. Prephenate <=> Phenylpyruvate + H2O + CO2 (R01373, EC 4.2.1.51). Catalysed by chorismate mutase / prephenate dehydratase: pheA.
Phenylpyruvate <=> L-Phenylalanine. L-Phenylalanine + 2-Oxoglutarate <=> Phenylpyruvate + L-Glutamate (R00694, EC 2.6.1.1, 2.6.1.9). Catalysed by aspartate aminotransferase: FJR48_06170; histidinol-phosphate aminotransferase: FJR48_02750.
Siroheme <=> 12,18-Didecarboxysiroheme. Siroheme <=> 12,18-Didecarboxysiroheme + 2 CO2 (R12000, EC 4.1.1.111). Catalysed by siroheme decarboxylase: FJR48_01635.
L-Arogenate <=> L-Phenylalanine. L-Arogenate <=> L-Phenylalanine + H2O + CO2 (R00691, EC 4.2.1.51). Catalysed by chorismate mutase / prephenate dehydratase: pheA.
trans,trans-Farnesyl diphosphate <=> di-trans,poly-cis-Undecaprenyl diphosphate. trans,trans-Farnesyl diphosphate + 8 Isopentenyl diphosphate <=> di-trans,poly-cis-Undecaprenyl diphosphate + 8 Diphosphate (R06447, EC 2.5.1.31). Catalysed by undecaprenyl diphosphate synthase: FJR48_05465.
trans,trans-Farnesyl diphosphate <=> all-trans-Octaprenyl diphosphate. trans,trans-Farnesyl diphosphate + 5 Isopentenyl diphosphate <=> all-trans-Octaprenyl diphosphate + 5 Diphosphate (R09248, EC 2.5.1.90). Catalysed by octaprenyl-diphosphate synthase: FJR48_04745.
Acyl-carrier protein + Malonyl-CoA <=> Malonyl-[acyl-carrier protein]. Malonyl-CoA + Acyl-carrier protein <=> CoA + Malonyl-[acyl-carrier protein] (R01626, EC 2.3.1.39). Catalysed by [acyl-carrier-protein] S-malonyltransferase: fabD (FJR48_04410).
Acetyl-CoA + Oxaloacetate <=> Citrate. ATP + Citrate + CoA <=> ADP + Orthophosphate + Acetyl-CoA + Oxaloacetate (R00352, EC 2.3.3.8). Catalysed by ATP-citrate lyase alpha-subunit: FJR48_02400; ATP-citrate lyase beta-subunit: FJR48_02395.
Acetyl-CoA <=> Malonyl-CoA. ATP + Acetyl-CoA + HCO3- <=> ADP + Orthophosphate + Malonyl-CoA (R00742, EC 6.4.1.2). Catalysed by acetyl-CoA carboxylase carboxyl transferase subunit alpha: FJR48_08710; acetyl-CoA carboxylase carboxyl transferase subunit beta: FJR48_06340.
Acetate <=> Acetyl-CoA. ATP + Acetate + CoA <=> AMP + Diphosphate + Acetyl-CoA (R00235, EC 6.2.1.1). Catalysed by acetyl-CoA synthetase: acs (FJR48_03985).
Malonyl-CoA <=> Dodecanoyl-[acyl-carrier protein]. Malonyl-CoA + Acetyl-CoA <=> Dodecanoyl-[acyl-carrier protein] (R11671). Catalysed by 3-oxoacyl-[acyl-carrier protein] reductase: fabG (FJR48_08725), FJR48_10655, FJR48_10850; enoyl-[acyl-carrier protein] reductase I: fabI (FJR48_09615); [acyl-carrier-protein] S-malonyltransferase: fabD.
L-Aspartate <=> Oxaloacetate. L-Aspartate + 2-Oxoglutarate <=> Oxaloacetate + L-Glutamate (R00355, EC 2.6.1.1). Catalysed by aspartate aminotransferase: FJR48_06170.
Oxaloacetate <=> Phosphoenolpyruvate. ATP + Oxaloacetate <=> ADP + Phosphoenolpyruvate + CO2 (R00341, EC 4.1.1.49). Catalysed by phosphoenolpyruvate carboxykinase (ATP): pckA (FJR48_11965), pckA (FJR48_12060).
Pyruvate <=> Phosphoenolpyruvate. ATP + Pyruvate + H2O <=> AMP + Phosphoenolpyruvate + Orthophosphate (R00199, EC 2.7.9.2). Catalysed by pyruvate, water dikinase: ppsA (FJR48_07805).
Pyruvate <=> Acetyl-CoA. 2 Reduced ferredoxin + Acetyl-CoA + CO2 + 2 H+ <=> 2 Oxidized ferredoxin + Pyruvate + CoA (R01196, EC 1.2.7.1, 1.2.7.11). Catalysed by pyruvate ferredoxin oxidoreductase alpha subunit: FJR48_11210; pyruvate ferredoxin oxidoreductase beta subunit: FJR48_11205; pyruvate ferredoxin oxidoreductase delta subunit: FJR48_11215; 2-oxoglutarate/2-oxoacid ferredoxin oxidoreductase subunit alpha: FJR48_05985; 2-oxoglutarate/2-oxoacid ferredoxin oxidoreductase subunit beta: FJR48_05980.
4-Coumarate <=> 4-Hydroxystyrene. 4-Coumarate <=> 4-Hydroxystyrene + CO2 (R02952, EC 4.1.1.102). Catalysed by flavin prenyltransferase: FJR48_06130.
Sinapyl alcohol <=> Syringyl lignin (R03919, EC 1.11.1.21). Catalysed by catalase-peroxidase: katG (FJR48_03350).
L-Tyrosine <=> 3-(4-Hydroxyphenyl)pyruvate. L-Tyrosine + 2-Oxoglutarate <=> 3-(4-Hydroxyphenyl)pyruvate + L-Glutamate (R00734, EC 2.6.1.1, 2.6.1.9). Catalysed by aspartate aminotransferase: FJR48_06170; histidinol-phosphate aminotransferase: FJR48_02750.
Coniferyl alcohol <=> Guaiacyl lignin (R02596, EC 1.11.1.21). Catalysed by catalase-peroxidase: katG.
4-Coumaryl alcohol <=> p-Hydroxyphenyl lignin (R04007, EC 1.11.1.21). Catalysed by catalase-peroxidase: katG.
Dimethylallyl diphosphate <=> tRNA containing 6-isopentenyladenosine. Dimethylallyl diphosphate + tRNA adenine <=> Diphosphate + tRNA containing 6-isopentenyladenosine (R01122, EC 2.5.1.75). Catalysed by tRNA dimethylallyltransferase: miaA (FJR48_10185).
Dimethylallyl diphosphate <=> 1-Hydroxy-2-methyl-2-butenyl 4-diphosphate. Dimethylallyl diphosphate + 2 Oxidized ferredoxin + H2O <=> 1-Hydroxy-2-methyl-2-butenyl 4-diphosphate + 2 Reduced ferredoxin + 2 H+ (R08210, EC 1.17.7.4). Catalysed by 4-hydroxy-3-methylbut-2-en-1-yl diphosphate reductase: FJR48_05025.
Chorismate <=> 3-[(1-Carboxyvinyl)oxy]benzoate. Chorismate <=> 3-[(1-Carboxyvinyl)oxy]benzoate + H2O (R10666, EC 4.2.1.151). Catalysed by chorismate dehydratase: FJR48_01235.
3-[(1-Carboxyvinyl)oxy]benzoate <=> 6-Amino-6-deoxyfutalosine. S-Adenosyl-L-methionine + 3-[(1-Carboxyvinyl)oxy]benzoate + H2O <=> 6-Amino-6-deoxyfutalosine + L-Methionine + HCO3- (R10667, EC 2.5.1.120). Catalysed by aminodeoxyfutalosine synthase: mqnE (FJR48_03675).
6-Amino-6-deoxyfutalosine <=> Dehypoxanthine futalosine. 6-Amino-6-deoxyfutalosine + H2O <=> Dehypoxanthine futalosine + Adenine (R10668, EC 3.2.2.30). Catalysed by adenosylhomocysteine/aminodeoxyfutalosine nucleosidase: FJR48_04420.
Dehypoxanthine futalosine <=> Cyclic dehypoxanthine futalosine. Dehypoxanthine futalosine + S-Adenosyl-L-methionine <=> Cyclic dehypoxanthine futalosine + 5'-Deoxyadenosine + L-Methionine (R08588, EC 1.21.98.1). Catalysed by cyclic dehypoxanthinyl futalosine synthase: FJR48_09200.
Cyclic dehypoxanthine futalosine <=> 1,4-Dihydroxy-6-naphthoate. Cyclic dehypoxanthine futalosine <=> 1,4-Dihydroxy-6-naphthoate + Glycerone (R08589, EC 4.1.99.29). Catalysed by 5,8-dihydroxy-2-naphthoate synthase: FJR48_00670.
6-Amino-6-deoxyfutalosine <=> Futalosine. 6-Amino-6-deoxyfutalosine + H2O <=> Futalosine + Ammonia (R10695, EC 3.5.4.40). Catalysed by aminodeoxyfutalosine deaminase: FJR48_08310.
Isochorismate <=> Salicylate. Isochorismate <=> Salicylate + Pyruvate (R06602, EC 4.2.99.21). Catalysed by isochorismate pyruvate lyase: FJR48_10270.
2-Oxoglutarate <=> Succinyl-CoA. 2 Reduced ferredoxin + Succinyl-CoA + CO2 + 2 H+ <=> 2 Oxidized ferredoxin + 2-Oxoglutarate + CoA (R01197, EC 1.2.7.11, 1.2.7.3). Catalysed by 2-oxoglutarate/2-oxoacid ferredoxin oxidoreductase subunit alpha: FJR48_05985; 2-oxoglutarate/2-oxoacid ferredoxin oxidoreductase subunit beta: FJR48_05980; 2-oxoglutarate ferredoxin oxidoreductase subunit delta: FJR48_05990; 2-oxoglutarate ferredoxin oxidoreductase subunit gamma: oorC (FJR48_05975).
L-Glutamate <=> 2-Oxoglutarate. 2 L-Glutamate + NADP+ <=> L-Glutamine + 2-Oxoglutarate + NADPH + H+ (R00114, EC 1.4.1.13). Catalysed by glutamate synthase (NADPH) large chain: gltB (FJR48_06350); glutamate synthase (NADPH) small chain: FJR48_06345.
L-Glutamate <=> L-Glutamyl 5-phosphate. ATP + L-Glutamate <=> ADP + L-Glutamyl 5-phosphate (R00239, EC 2.7.2.11). Catalysed by glutamate 5-kinase: proB (FJR48_03290), proB (FJR48_07660).
L-Glutamate <=> N-Acetyl-L-glutamate. Acetyl-CoA + L-Glutamate <=> CoA + N-Acetyl-L-glutamate (R00259, EC 2.3.1.1). Catalysed by amino-acid N-acetyltransferase: FJR48_05855; glutamate N-acetyltransferase / amino-acid N-acetyltransferase: argJ (FJR48_08670).
N-Acetyl-L-glutamate <=> N-Acetyl-L-glutamate 5-phosphate. ATP + N-Acetyl-L-glutamate <=> ADP + N-Acetyl-L-glutamate 5-phosphate (R02649, EC 2.7.2.8). Catalysed by acetylglutamate kinase: argB (FJR48_07125).
Uroporphyrinogen I <=> Coproporphyrinogen I. Uroporphyrinogen I <=> Coproporphyrinogen I + 4 CO2 (R04972, EC 4.1.1.37). Catalysed by uroporphyrinogen decarboxylase: FJR48_03575.
3-Phospho-D-glycerate <=> 3-Phospho-D-glyceroyl phosphate. ATP + 3-Phospho-D-glycerate <=> ADP + 3-Phospho-D-glyceroyl phosphate (R01512, EC 2.7.2.3). Catalysed by phosphoglycerate kinase: FJR48_09625.
3-Phospho-D-glycerate <=> 3-Phosphonooxypyruvate. 3-Phospho-D-glycerate + NAD+ <=> 3-Phosphonooxypyruvate + NADH + H+ (R01513, EC 1.1.1.95). Catalysed by D-3-phosphoglycerate dehydrogenase / 2-oxoglutarate reductase: FJR48_05040.
L-Serine <=> Pyruvate. L-Serine <=> Pyruvate + Ammonia (R00220, EC 4.3.1.19). Catalysed by threonine dehydratase: FJR48_06200.
L-Serine <=> O-Phospho-L-serine. O-Phospho-L-serine + H2O <=> L-Serine + Orthophosphate (R00582, EC 3.1.3.3). Catalysed by phosphoserine phosphatase: serB (FJR48_01950).
L-Cystathionine <=> L-Homocysteine. L-Cystathionine + H2O <=> L-Homocysteine + Ammonia + Pyruvate (R01286, EC 4.4.1.13). Catalysed by cysteine-S-conjugate beta-lyase: FJR48_02785.
L-Homocysteine <=> L-Methionine. 5-Methyltetrahydrofolate + L-Homocysteine <=> Tetrahydrofolate + L-Methionine (R00946, EC 2.1.1.13). Catalysed by 5-methyltetrahydrofolate--homocysteine methyltransferase: metH (FJR48_00315).
2-(2'-Methylthio)ethylmalic acid <=> 3-(2'-Methylthio)ethylmalic acid (R08620, EC 4.2.1.170). Catalysed by 3-isopropylmalate/(R)-2-methylmalate dehydratase large subunit: FJR48_00420.
2-Oxo-5-methylthiopentanoic acid <=> Homomethionine. 2-Oxo-5-methylthiopentanoic acid + L-Amino acid <=> Homomethionine + 2-Oxo acid (R08622, EC 2.6.1.-). Catalysed by branched-chain amino acid aminotransferase: FJR48_10550.
L-Homocysteine <=> L-Methionine. 5-Methyltetrahydropteroyltri-L-glutamate + L-Homocysteine <=> Tetrahydropteroyltri-L-glutamate + L-Methionine (R04405, EC 2.1.1.14). Catalysed by 5-methyltetrahydropteroyltriglutamate--homocysteine methyltransferase: metE (FJR48_06710).
2-Phospho-D-glycerate <=> Phosphoenolpyruvate. 2-Phospho-D-glycerate <=> Phosphoenolpyruvate + H2O (R00658, EC 4.2.1.11). Catalysed by enolase 1/2/3: FJR48_00705.
2-Phospho-D-glycerate <=> 3-Phospho-D-glycerate (R01518, EC 5.4.2.12). Catalysed by 2,3-bisphosphoglycerate-independent phosphoglycerate mutase: FJR48_08730.
Ammonia <=> L-Glutamine. L-Glutamine + H2O <=> L-Glutamate + Ammonia (R00256, EC 3.5.1.2, 6.3.5.5). Catalysed by glutaminase: FJR48_00620; carbamoyl-phosphate synthase large subunit: carB; carbamoyl-phosphate synthase small subunit: carA; phosphoribosylformylglycinamidine synthase subunit PurQ / glutaminase: purQ (FJR48_02830).
L-Proline <=> (S)-1-Pyrroline-5-carboxylate. L-Proline + NAD+ <=> (S)-1-Pyrroline-5-carboxylate + NADH + H+ (R01248, EC 1.5.1.2). Catalysed by pyrroline-5-carboxylate reductase: FJR48_07665.
L-Proline <=> (S)-1-Pyrroline-5-carboxylate. L-Proline + NADP+ <=> (S)-1-Pyrroline-5-carboxylate + NADPH + H+ (R01251, EC 1.5.1.2). Catalysed by pyrroline-5-carboxylate reductase: FJR48_07665.
L-Proline <=> (S)-1-Pyrroline-5-carboxylate. L-Proline + Quinone <=> (S)-1-Pyrroline-5-carboxylate + Hydroquinone (R01253, EC 1.5.5.2). Catalysed by RHH-type transcriptional regulator, proline utilization regulon repressor / proline dehydrogenase / delta 1-pyrroline-5-carboxylate dehydrogenase: FJR48_03280.
CDP-diacylglycerol <=> Phosphatidylserine. CDP-diacylglycerol + L-Serine <=> CMP + Phosphatidylserine (R01800, EC 2.7.8.8). Catalysed by CDP-diacylglycerol---serine O-phosphatidyltransferase: FJR48_09860.
Phosphatidylserine <=> Phosphatidylethanolamine. Phosphatidylserine <=> Phosphatidylethanolamine + CO2 (R02055, EC 4.1.1.65). Catalysed by phosphatidylserine decarboxylase: FJR48_01920, FJR48_05590.
Phosphatidate <=> CDP-diacylglycerol. CTP + Phosphatidate <=> Diphosphate + CDP-diacylglycerol (R01799, EC 2.7.7.41). Catalysed by phosphatidate cytidylyltransferase: FJR48_00635.
Phosphatidate <=> 1-Acyl-sn-glycerol 3-phosphate. Phosphatidate + CoA <=> 1-Acyl-sn-glycerol 3-phosphate + Acyl-CoA (R02241, EC 2.3.1.51). Catalysed by 1-acyl-sn-glycerol-3-phosphate acyltransferase: FJR48_02820, FJR48_05110, FJR48_10275, FJR48_10870.
1,2-Diacyl-sn-glycerol <=> Phosphatidate. ATP + 1,2-Diacyl-sn-glycerol <=> ADP + Phosphatidate (R02240, EC 2.7.1.107). Catalysed by diacylglycerol kinase (ATP): FJR48_09335.
ADP <=> ATP. ATP + NDP <=> ADP + Nucleoside triphosphate (R00331, EC 2.7.4.6). Catalysed by nucleoside-diphosphate kinase: FJR48_09945.
L-Glutamate 5-semialdehyde <=> L-Glutamyl 5-phosphate. L-Glutamate 5-semialdehyde + Orthophosphate + NADP+ <=> L-Glutamyl 5-phosphate + NADPH + H+ (R03313, EC 1.2.1.41). Catalysed by glutamate-5-semialdehyde dehydrogenase: FJR48_07655.
N-Acetyl-L-glutamate 5-semialdehyde <=> N-Acetyl-L-glutamate 5-phosphate. N-Acetyl-L-glutamate 5-semialdehyde + Orthophosphate + NADP+ <=> N-Acetyl-L-glutamate 5-phosphate + NADPH + H+ (R03443, EC 1.2.1.38). Catalysed by N-acetyl-gamma-glutamyl-phosphate reductase: FJR48_08425.
S-Adenosylmethioninamine + Putrescine <=> Spermidine. S-Adenosylmethioninamine + Putrescine <=> 5'-Methylthioadenosine + Spermidine (R01920, EC 2.5.1.16). Catalysed by spermidine synthase: FJR48_00240.
sn-Glycerol 3-phosphate <=> Glycerone phosphate. sn-Glycerol 3-phosphate + NAD+ <=> Glycerone phosphate + NADH + H+ (R00842, EC 1.1.1.94). Catalysed by glycerol-3-phosphate dehydrogenase (NAD(P)+): FJR48_04680.
sn-Glycerol 3-phosphate <=> Glycerone phosphate. sn-Glycerol 3-phosphate + NADP+ <=> Glycerone phosphate + NADPH + H+ (R00844, EC 1.1.1.94). Catalysed by glycerol-3-phosphate dehydrogenase (NAD(P)+): FJR48_04680.
sn-Glycerol 3-phosphate <=> 1-Acyl-sn-glycerol 3-phosphate. Acyl phosphate + sn-Glycerol 3-phosphate <=> 1-Acyl-sn-glycerol 3-phosphate + Orthophosphate (R12241, EC 2.3.1.275). Catalysed by acyl phosphate:glycerol-3-phosphate acyltransferase: plsY (FJR48_04910).
D-Ribulose 5-phosphate <=> D-Xylulose 5-phosphate (R01529, EC 5.1.3.1). Catalysed by ribulose-phosphate 3-epimerase: rpe (FJR48_08695).
2-Polyprenyl-6-methoxy-1,4-benzoquinone <=> 2-Polyprenyl-3-methyl-6-methoxy-1,4-benzoquinone. 2-Polyprenyl-6-methoxy-1,4-benzoquinone + S-Adenosyl-L-methionine <=> 2-Polyprenyl-3-methyl-6-methoxy-1,4-benzoquinone + S-Adenosyl-L-homocysteine (R08774). Catalysed by demethylmenaquinone methyltransferase / 2-methoxy-6-polyprenyl-1,4-benzoquinol methylase: ubiE.
D-Fructose 6-phosphate <=> D-Fructose 1,6-bisphosphate. ATP + D-Fructose 6-phosphate <=> ADP + D-Fructose 1,6-bisphosphate (R00756, EC 2.7.1.11). Catalysed by 6-phosphofructokinase 1: FJR48_02265.
D-Fructose 1,6-bisphosphate <=> Glycerone phosphate + D-Glyceraldehyde 3-phosphate (R01068, EC 4.1.2.13). Catalysed by fructose-bisphosphate aldolase, class II: fbaA (FJR48_08875).
D-Glyceraldehyde 3-phosphate <=> Glycerone phosphate (R01015, EC 5.3.1.1). Catalysed by triosephosphate isomerase (TIM): FJR48_09620.
D-Glyceraldehyde 3-phosphate <=> 3-Phospho-D-glyceroyl phosphate. D-Glyceraldehyde 3-phosphate + Orthophosphate + NAD+ <=> 3-Phospho-D-glyceroyl phosphate + NADH + H+ (R01061, EC 1.2.1.12). Catalysed by glyceraldehyde 3-phosphate dehydrogenase (phosphorylating): gap (FJR48_09630).
D-Glyceraldehyde 3-phosphate + D-Fructose 6-phosphate <=> D-Erythrose 4-phosphate + D-Xylulose 5-phosphate. D-Fructose 6-phosphate + D-Glyceraldehyde 3-phosphate <=> D-Erythrose 4-phosphate + D-Xylulose 5-phosphate (R01067, EC 2.2.1.1). Catalysed by transketolase: FJR48_00895, FJR48_00900, tkt (FJR48_01520).
D-Glyceraldehyde 3-phosphate + Sedoheptulose 7-phosphate <=> D-Xylulose 5-phosphate + D-Ribose 5-phosphate. Sedoheptulose 7-phosphate + D-Glyceraldehyde 3-phosphate <=> D-Ribose 5-phosphate + D-Xylulose 5-phosphate (R01641, EC 2.2.1.1). Catalysed by transketolase: FJR48_00895, FJR48_00900, tkt.
D-Ribose 5-phosphate <=> 5-Phospho-alpha-D-ribose 1-diphosphate. ATP + D-Ribose 5-phosphate <=> AMP + 5-Phospho-alpha-D-ribose 1-diphosphate (R01049, EC 2.7.6.1). Catalysed by ribose-phosphate pyrophosphokinase: FJR48_02100.
D-Ribose 5-phosphate <=> D-Ribulose 5-phosphate (R01056, EC 5.3.1.6). Catalysed by ribose 5-phosphate isomerase B: rpiB (FJR48_05635).
D-Glyceraldehyde 3-phosphate + Sedoheptulose 7-phosphate <=> D-Erythrose 4-phosphate + D-Fructose 6-phosphate. Sedoheptulose 7-phosphate + D-Glyceraldehyde 3-phosphate <=> D-Erythrose 4-phosphate + D-Fructose 6-phosphate (R08575, EC 2.2.1.2). Catalysed by transaldolase: FJR48_02710.
D-Fructose 6-phosphate <=> D-Fructose 1,6-bisphosphate. D-Fructose 1,6-bisphosphate + H2O <=> D-Fructose 6-phosphate + Orthophosphate (R00762, EC 3.1.3.11). Catalysed by fructose-1,6-bisphosphatase I: FJR48_05920.
Indole <=> L-Tryptophan. L-Serine + Indole <=> L-Tryptophan + H2O (R00674, EC 4.2.1.20). Catalysed by tryptophan synthase alpha chain: trpA; tryptophan synthase beta chain: trpB.
L-Arginine <=> Agmatine. L-Arginine <=> Agmatine + CO2 (R00566, EC 4.1.1.19). Catalysed by arginine decarboxylase: speA (FJR48_06160).
Agmatine <=> N-Carbamoylputrescine. Agmatine + H2O <=> N-Carbamoylputrescine + Ammonia (R01416, EC 3.5.3.12). Catalysed by agmatine deiminase: FJR48_09370.
Agmatine <=> N1-[(S)-3-amino-3-carboxypropyl]agmatine. N1-[(S)-3-amino-3-carboxypropyl]agmatine + NADP+ + H2O <=> Agmatine + L-Aspartate 4-semialdehyde + NADPH + H+ (R13291, EC 1.5.1.55). Catalysed by carboxyaminopropylagmatine dehydrogenase: FJR48_06370.
N1-[(S)-3-amino-3-carboxypropyl]agmatine <=> N1-(3-Aminopropyl)agmatine. N1-[(S)-3-amino-3-carboxypropyl]agmatine <=> N1-(3-Aminopropyl)agmatine + CO2 (R13284, EC 4.1.1.127). Catalysed by carboxyaminopropylagmatine decarboxylase: nspC (FJR48_06360).
Prephenate <=> 3-(4-Hydroxyphenyl)pyruvate. Prephenate + NAD+ <=> 3-(4-Hydroxyphenyl)pyruvate + CO2 + NADH + H+ (R01728, EC 1.3.1.12). Catalysed by prephenate dehydrogenase: FJR48_04875.
Isocitrate <=> Oxalosuccinate. Isocitrate + NADP+ <=> Oxalosuccinate + NADPH + H+ (R01899, EC 1.1.1.42). Catalysed by isocitrate dehydrogenase: FJR48_06015.
Oxalosuccinate <=> 2-Oxoglutarate. Oxalosuccinate <=> 2-Oxoglutarate + CO2 (R00268, EC 1.1.1.42). Catalysed by isocitrate dehydrogenase: FJR48_06015.
(S)-Malate <=> Oxaloacetate. (S)-Malate + Quinone <=> Oxaloacetate + Hydroquinone (R00361, EC 1.1.5.4). Catalysed by malate dehydrogenase (quinone): FJR48_07515.
(S)-Malate <=> Fumarate. (S)-Malate <=> Fumarate + H2O (R01082, EC 4.2.1.2). Catalysed by fumarate hydratase, class II: fumC (FJR48_06005).
D-Glucose 1-phosphate <=> alpha-D-Glucose 6-phosphate (R00959, EC 5.4.2.2). Catalysed by phosphoglucomutase: FJR48_01215.
alpha-D-Glucose 6-phosphate <=> beta-D-Glucose 6-phosphate (R02739, EC 5.3.1.9). Catalysed by glucose-6-phosphate isomerase: FJR48_03700.
alpha-D-Glucose 6-phosphate <=> beta-D-Fructose 6-phosphate (R02740, EC 5.3.1.9). Catalysed by glucose-6-phosphate isomerase: FJR48_03700.
alpha-D-Glucose 6-phosphate <=> D-Fructose 6-phosphate (R13199, EC 5.3.1.9). Catalysed by glucose-6-phosphate isomerase: FJR48_03700.
D-Glucose 1-phosphate <=> D-Glucose 6-phosphate (R08639, EC 5.4.2.2). Catalysed by phosphoglucomutase: FJR48_01215.
D-Glucose 6-phosphate <=> D-Fructose 6-phosphate (R00771, EC 5.3.1.9). Catalysed by glucose-6-phosphate isomerase: FJR48_03700.
L-Homoserine <=> O-Succinyl-L-homoserine. Succinyl-CoA + L-Homoserine <=> CoA + O-Succinyl-L-homoserine (R01777, EC 2.3.1.46). Catalysed by homoserine O-acetyltransferase/O-succinyltransferase: FJR48_07860.
Succinate <=> Succinyl-CoA. ATP + Succinate + CoA <=> ADP + Orthophosphate + Succinyl-CoA (R00405, EC 6.2.1.5). Catalysed by succinyl-CoA synthetase alpha subunit: sucD (FJR48_05995); succinyl-CoA synthetase beta subunit: sucC (FJR48_06000).
Succinate <=> Fumarate. Quinone + Succinate <=> Hydroquinone + Fumarate (R02164, EC 1.3.5.1). Catalysed by succinate dehydrogenase flavoprotein subunit: FJR48_07330; succinate dehydrogenase flavoprotein subunit: sdhA (FJR48_05570); succinate dehydrogenase iron-sulfur subunit: sdhB (FJR48_05565); succinate dehydrogenase cytochrome b subunit: FJR48_05560; succinate dehydrogenase iron-sulfur subunit: FJR48_07325; succinate dehydrogenase subunit C: FJR48_07335.
L-Threonine <=> 2-Oxobutanoate. L-Threonine <=> 2-Oxobutanoate + Ammonia (R00996, EC 4.3.1.19). Catalysed by threonine dehydratase: FJR48_06200.
Fe-coproporphyrin III <=> Coproporphyrin III. Fe-coproporphyrin III + 2 H+ <=> Coproporphyrin III + Fe2+ (R11329, EC 4.99.1.9). Catalysed by protoporphyrin/coproporphyrin ferrochelatase: FJR48_05300.
Aminofructose 6-phosphate <=> Iminoerythrose 4-phosphate. Aminofructose 6-phosphate + D-Ribose 5-phosphate <=> Iminoerythrose 4-phosphate + Sedoheptulose 7-phosphate (R06590, EC 2.2.1.1). Catalysed by transketolase: FJR48_00895, FJR48_00900, tkt.
AMP <=> ADP. ATP + AMP <=> 2 ADP (R00127, EC 2.7.4.3). Catalysed by adenylate kinase: FJR48_05795, FJR48_06680.
IMP <=> 1-(5'-Phosphoribosyl)-5-formamido-4-imidazolecarboxamide. IMP + H2O <=> 1-(5'-Phosphoribosyl)-5-formamido-4-imidazolecarboxamide (R01127, EC 3.5.4.10). Catalysed by phosphoribosylaminoimidazolecarboxamide formyltransferase / IMP cyclohydrolase: purH (FJR48_02270).
IMP <=> Xanthosine 5'-phosphate. IMP + NAD+ + H2O <=> Xanthosine 5'-phosphate + NADH + H+ (R01130, EC 1.1.1.205). Catalysed by IMP dehydrogenase: guaB (FJR48_07840).
Xanthosine 5'-phosphate <=> Xanthine. Xanthosine 5'-phosphate + Diphosphate <=> Xanthine + 5-Phospho-alpha-D-ribose 1-diphosphate (R02142, EC 2.4.2.22). Catalysed by xanthine phosphoribosyltransferase: FJR48_09255.
Xanthosine 5'-phosphate <=> Xanthosine. Xanthosine 5'-phosphate + H2O <=> Xanthosine + Orthophosphate (R02719, EC 3.1.3.5). Catalysed by 5'-nucleotidase: FJR48_06940; 5'/3'-nucleotidase: surE (FJR48_08450).
Xanthosine <=> Xanthine. Xanthosine + Orthophosphate <=> Xanthine + alpha-D-Ribose 1-phosphate (R02297, EC 2.4.2.1). Catalysed by purine/pyrimidine-nucleoside phosphorylase: FJR48_01210.
L-Asparagine <=> L-Aspartate. L-Asparagine + H2O <=> L-Aspartate + Ammonia (R00485, EC 3.5.1.1). Catalysed by L-asparaginase: FJR48_02440.
Sulfate <=> Adenylyl sulfate. ATP + Sulfate <=> Diphosphate + Adenylyl sulfate (R00529, EC 2.7.7.4). Catalysed by sulfate adenylyltransferase subunit 1: cysN (FJR48_03735); sulfate adenylyltransferase subunit 2: cysD (FJR48_03730); sulfate adenylyltransferase: FJR48_04965.
L-Asparagine <=> L-Aspartate. ATP + L-Aspartate + L-Glutamine + H2O <=> AMP + Diphosphate + L-Asparagine + L-Glutamate (R00578, EC 6.3.5.4). Catalysed by asparagine synthase (glutamine-hydrolysing): asnB (FJR48_00750), asnB (FJR48_03825).
Ethanol <=> Acetaldehyde. Ethanol + NADP+ <=> Acetaldehyde + NADPH + H+ (R00746, EC 1.1.1.2). Catalysed by alcohol dehydrogenase (NADP+): FJR48_10675.
5-Phosphoribosylamine <=> 5-Phospho-alpha-D-ribose 1-diphosphate. 5-Phosphoribosylamine + Diphosphate + L-Glutamate <=> L-Glutamine + 5-Phospho-alpha-D-ribose 1-diphosphate + H2O (R01072, EC 2.4.2.14). Catalysed by amidophosphoribosyltransferase: FJR48_10480.
L-Leucine <=> 4-Methyl-2-oxopentanoate. L-Leucine + 2-Oxoglutarate <=> 4-Methyl-2-oxopentanoate + L-Glutamate (R01090, EC 2.6.1.42). Catalysed by branched-chain amino acid aminotransferase: FJR48_10550.
Apo-[acyl-carrier protein] <=> Acyl-carrier protein. CoA + Apo-[acyl-carrier protein] <=> Adenosine 3',5'-bisphosphate + Acyl-carrier protein (R01625, EC 2.7.8.7). Catalysed by holo-[acyl-carrier protein] synthase: FJR48_07610.
N-Acetylornithine <=> N-Acetyl-L-glutamate 5-semialdehyde. N-Acetylornithine + 2-Oxoglutarate <=> N-Acetyl-L-glutamate 5-semialdehyde + L-Glutamate (R02283, EC 2.6.1.11). Catalysed by acetylornithine/N-succinyldiaminopimelate aminotransferase: FJR48_06885.
5-Phosphoribosylamine <=> 5'-Phosphoribosylglycinamide. ATP + 5-Phosphoribosylamine + Glycine <=> ADP + Orthophosphate + 5'-Phosphoribosylglycinamide (R04144, EC 6.3.4.13). Catalysed by phosphoribosylamine---glycine ligase: purD (FJR48_09075).
5'-Phosphoribosylglycinamide <=> 5'-Phosphoribosyl-N-formylglycinamide. 10-Formyltetrahydrofolate + 5'-Phosphoribosylglycinamide <=> Tetrahydrofolate + 5'-Phosphoribosyl-N-formylglycinamide (R04325, EC 2.1.2.2). Catalysed by phosphoribosylglycinamide formyltransferase 1: FJR48_08745.
5'-Phosphoribosyl-N-formylglycinamide <=> 2-(Formamido)-N1-(5'-phosphoribosyl)acetamidine. ATP + 5'-Phosphoribosyl-N-formylglycinamide + L-Glutamine + H2O <=> ADP + Orthophosphate + 2-(Formamido)-N1-(5'-phosphoribosyl)acetamidine + L-Glutamate (R04463, EC 6.3.5.3). Catalysed by phosphoribosylformylglycinamidine synthase subunit PurS: purS (FJR48_02835); phosphoribosylformylglycinamidine synthase subunit PurQ / glutaminase: purQ; phosphoribosylformylglycinamidine synthase subunit PurL: purL (FJR48_02240).
2-(Formamido)-N1-(5'-phosphoribosyl)acetamidine <=> Aminoimidazole ribotide. ATP + 2-(Formamido)-N1-(5'-phosphoribosyl)acetamidine <=> ADP + Orthophosphate + Aminoimidazole ribotide (R04208, EC 6.3.3.1). Catalysed by phosphoribosylformylglycinamidine cyclo-ligase: FJR48_00230.
5-Carboxyamino-1-(5-phospho-D-ribosyl)imidazole <=> 1-(5-Phospho-D-ribosyl)-5-amino-4-imidazolecarboxylate (R07405, EC 5.4.99.18). Catalysed by 5-(carboxyamino)imidazole ribonucleotide mutase: purE (FJR48_10310).
1-(5-Phospho-D-ribosyl)-5-amino-4-imidazolecarboxylate <=> 1-(5'-Phosphoribosyl)-5-amino-4-(N-succinocarboxamide)-imidazole. ATP + 1-(5-Phospho-D-ribosyl)-5-amino-4-imidazolecarboxylate + L-Aspartate <=> ADP + Orthophosphate + 1-(5'-Phosphoribosyl)-5-amino-4-(N-succinocarboxamide)-imidazole (R04591, EC 6.3.2.6). Catalysed by phosphoribosylaminoimidazole-succinocarboxamide synthase: FJR48_02840.
1-(5'-Phosphoribosyl)-5-amino-4-(N-succinocarboxamide)-imidazole <=> 1-(5'-Phosphoribosyl)-5-amino-4-imidazolecarboxamide. 1-(5'-Phosphoribosyl)-5-amino-4-(N-succinocarboxamide)-imidazole <=> Fumarate + 1-(5'-Phosphoribosyl)-5-amino-4-imidazolecarboxamide (R04559, EC 4.3.2.2). Catalysed by adenylosuccinate lyase: FJR48_00055.
1-(5'-Phosphoribosyl)-5-amino-4-imidazolecarboxamide <=> 1-(5'-Phosphoribosyl)-5-formamido-4-imidazolecarboxamide. 10-Formyltetrahydrofolate + 1-(5'-Phosphoribosyl)-5-amino-4-imidazolecarboxamide <=> Tetrahydrofolate + 1-(5'-Phosphoribosyl)-5-formamido-4-imidazolecarboxamide (R04560, EC 2.1.2.3). Catalysed by phosphoribosylaminoimidazolecarboxamide formyltransferase / IMP cyclohydrolase: purH.
5'-Phosphoribosylglycinamide <=> 5'-Phosphoribosyl-N-formylglycinamide. Formate + ATP + 5'-Phosphoribosylglycinamide <=> ADP + Orthophosphate + 5'-Phosphoribosyl-N-formylglycinamide (R06974, EC 6.3.1.21). Catalysed by phosphoribosylglycinamide formyltransferase 2: purT (FJR48_11675).
2-Octaprenyl-6-methoxy-1,4-benzoquinone <=> 2-Octaprenyl-3-methyl-6-methoxy-1,4-benzoquinone. 2-Octaprenyl-6-methoxy-1,4-benzoquinone + S-Adenosyl-L-methionine <=> 2-Octaprenyl-3-methyl-6-methoxy-1,4-benzoquinone + S-Adenosyl-L-homocysteine (R04990). Catalysed by demethylmenaquinone methyltransferase / 2-methoxy-6-polyprenyl-1,4-benzoquinol methylase: ubiE.
UDP-glucose <=> D-Glucose 1-phosphate. UTP + D-Glucose 1-phosphate <=> Diphosphate + UDP-glucose (R00289, EC 2.7.7.9). Catalysed by UTP--glucose-1-phosphate uridylyltransferase: galU (FJR48_03705).

## Other genes on the map
plsX (FJR48_09930): phosphate acyltransferase PlsX [K03621; EC 2.3.1.274]
aguB (FJR48_10215): N-carbamoylputrescine amidase [K12251; EC 3.5.1.53]

## Modules complete in this genome
Valine/isoleucine biosynthesis, pyruvate => valine / 2-oxobutanoate => isoleucine (M00019)
Cysteine biosynthesis, serine => cysteine (M00021)
Shikimate pathway, phosphoenolpyruvate + erythrose-4P => chorismate (M00022)
Tryptophan biosynthesis, chorismate => tryptophan (M00023)
Riboflavin biosynthesis, plants and bacteria, GTP => riboflavin/FMN/FAD (M00125)
Histidine biosynthesis, PRPP => histidine (M00026)
Threonine biosynthesis, aspartate => homoserine => threonine (M00018)
Heme biosynthesis, plants and bacteria, glutamate => heme (M00121)
Leucine biosynthesis, 2-oxoisovalerate => 2-oxoisocaproate (M00432)
dTDP-L-Rha biosynthesis, Glc-1P => dTDP-L-Rha (M00793)

## Related pathways
Glycolysis / Gluconeogenesis; Citrate cycle (TCA cycle); Pentose phosphate pathway; Ubiquinone and other terpenoid-quinone biosynthesis; Arginine biosynthesis; Purine metabolism; Alanine, aspartate and glutamate metabolism; Glycine, serine and threonine metabolism; Monobactam biosynthesis; Cysteine and methionine metabolism; Valine, leucine and isoleucine degradation; Valine, leucine and isoleucine biosynthesis; Lysine biosynthesis; Carbapenem biosynthesis; Histidine metabolism; Tryptophan metabolism; Phenylalanine, tyrosine and tryptophan biosynthesis; Novobiocin biosynthesis; Cyanoamino acid metabolism; Starch and sucrose metabolism; Streptomycin biosynthesis; Polyketide sugar unit biosynthesis; Acarbose and validamycin biosynthesis; Glycerophospholipid metabolism; Glyoxylate and dicarboxylate metabolism; Butanoate metabolism; Riboflavin metabolism; Pantothenate and CoA biosynthesis; Porphyrin metabolism; Terpenoid backbone biosynthesis; Biosynthesis of various plant secondary metabolites
